One subsystem of AGORA2 Acinetobacter baumannii AB 2008 15 45, a genome-scale metabolic model of Acinetobacter baumannii AB 2008 15 45, version 2.01: 5 reactions and 9 genes.

reaction | equation | compartment | EC | gene rule | PMID
Aminobutyraldehyde Dehydrogenase | 4-Aminobutanal + H2O + NAD+ → 4-Aminobutanoate + 2 H+ + NADH | cytosol | 1.2.1.-, 1.2.1.19, 1.2.1.3 | B752_RS0106740 or B752_RS0108165 or B752_RS0118075 or B752_RS0101190 or B752_RS0106500 or B752_RS0102530 or B752_RS0118505 | -
4-Aminobutyraldehyde:nad[c]+ oxidoreductase | 4-Aminobutanal + H2O + NADP+ ⇌ 4-Aminobutanoate + 2 H+ + NADPH | cytosol | 1.2.1.3 | B752_RS0106740 or B752_RS0108165 or B752_RS0118075 or B752_RS0101190 or B752_RS0106500 or B752_RS0118505 or B752_RS0102530 | -
Aspartate 1-Decarboxylase | L-aspartate + H+ → beta-alanine + CO2 | cytosol | 4.1.1.11, 4.1.1.15 | 1221256.3.3729.peg | -
B-alanine-pyruvate aminotransferase | beta-alanine + Pyruvate ⇌ L-alanine + 3-oxopropanoate | cytosol | 2.6.1.18 | B752_RS0113430 | -
Beta-Aminopropion Aldehyde:NAD+ Oxidoreductase | beta-Aminopropion aldehyde + H2O + NAD+ → beta-alanine + 2 H+ + NADH | cytosol | - | B752_RS0118075 or B752_RS0108165 or B752_RS0106740 or B752_RS0118505 or B752_RS0102530 or B752_RS0106500 or B752_RS0101190 | -

Subsystem: Beta-alanine metabolism